# Metabolic pathways - Poseidonibacter lekithochrous (part 7 of 7)
KEGG pathway alk01100
Organism: Poseidonibacter lekithochrous (Prokaryotes > Bacteria > Campylobacterota > Poseidonibacter)
Projected from a reference pathway through KEGG orthologs, so not all of it need apply to this organism.

Further reactions
- Trimethylamine <=> Trimethylamine N-oxide. Trimethylamine + 2 Ferricytochrome c + H2O <=> Trimethylamine N-oxide + 2 Ferrocytochrome c + 2 H+ (R02560, EC 1.7.2.3). Catalysed by trimethylamine-N-oxide reductase (cytochrome c): ALEK_0191.
- Molybdoenzyme molybdenum cofactor <=> Guanylyl molybdenum cofactor. Molybdoenzyme molybdenum cofactor + GTP <=> Guanylyl molybdenum cofactor + Diphosphate (R11581, EC 2.7.7.77). Catalysed by molybdenum cofactor guanylyltransferase: mobA (ALEK_0240).
- 5-Oxoproline <=> L-Glutamate. ATP + 5-Oxoproline + 2 H2O <=> ADP + Orthophosphate + L-Glutamate (R00251, EC 3.5.2.9). Catalysed by 5-oxoprolinase (ATP-hydrolysing) subunit A: ALEK_1249.
- Propanoate <=> Propanoyl-CoA. ATP + Propanoate + CoA <=> AMP + Diphosphate + Propanoyl-CoA (R00925, EC 6.2.1.1). Catalysed by acetyl-CoA synthetase: acs, ALEK_2813.
- Propanoate <=> Propanoyl phosphate. ATP + Propanoate <=> ADP + Propanoyl phosphate (R01353, EC 2.7.2.1). Catalysed by acetate kinase: ackA1, ackA2.
- D-Tagatose 6-phosphate <=> D-Tagatose 1,6-bisphosphate. D-Tagatose 6-phosphate + ATP <=> D-Tagatose 1,6-bisphosphate + ADP (R03236, EC 2.7.1.11). Catalysed by 6-phosphofructokinase 1: pfk.
- D-Tagatose 6-phosphate <=> D-Tagatose 1,6-bisphosphate. CTP + D-Tagatose 6-phosphate <=> CDP + D-Tagatose 1,6-bisphosphate (R03237, EC 2.7.1.11). Catalysed by 6-phosphofructokinase 1: pfk.
- D-Tagatose 6-phosphate <=> D-Tagatose 1,6-bisphosphate. UTP + D-Tagatose 6-phosphate <=> UDP + D-Tagatose 1,6-bisphosphate (R03238, EC 2.7.1.11). Catalysed by 6-phosphofructokinase 1: pfk.
- D-Tagatose 6-phosphate <=> D-Tagatose 1,6-bisphosphate. ITP + D-Tagatose 6-phosphate <=> IDP + D-Tagatose 1,6-bisphosphate (R03239, EC 2.7.1.11). Catalysed by 6-phosphofructokinase 1: pfk.
- myo-Inositol 4-phosphate <=> myo-Inositol. myo-Inositol 4-phosphate + H2O <=> myo-Inositol + Orthophosphate (R01186, EC 3.1.3.25). Catalysed by myo-inositol-1(or 4)-monophosphatase: suhB, ALEK_2548.
- Agmatine <=> N-Carbamoylputrescine. Agmatine + H2O <=> N-Carbamoylputrescine + Ammonia (R01416, EC 3.5.3.12). Catalysed by agmatine deiminase: ALEK_0886.
- Agmatine <=> N1-[(S)-3-amino-3-carboxypropyl]agmatine. N1-[(S)-3-amino-3-carboxypropyl]agmatine + NADP+ + H2O <=> Agmatine + L-Aspartate 4-semialdehyde + NADPH + H+ (R13291, EC 1.5.1.55). Catalysed by carboxyaminopropylagmatine dehydrogenase: ALEK_2753.
- N1-[(S)-3-amino-3-carboxypropyl]agmatine <=> N1-(3-Aminopropyl)agmatine. N1-[(S)-3-amino-3-carboxypropyl]agmatine <=> N1-(3-Aminopropyl)agmatine + CO2 (R13284, EC 4.1.1.127). Catalysed by carboxyaminopropylagmatine decarboxylase: nspC (ALEK_2751).
- L-Glutamate 5-semialdehyde <=> L-Glutamate. L-Glutamate 5-semialdehyde + NAD+ + H2O <=> L-Glutamate + NADH + H+ (R00245, EC 1.2.1.88). Catalysed by RHH-type transcriptional regulator, proline utilization regulon repressor / proline dehydrogenase / delta 1-pyrroline-5-carboxylate dehydrogenase: putA.
- 3'-Phosphoadenylyl sulfate <=> Adenylyl sulfate. 3'-Phosphoadenylyl sulfate + H2O <=> Adenylyl sulfate + Orthophosphate (R00508, EC 3.1.3.7). Catalysed by bifunctional oligoribonuclease and PAP phosphatase NrnA: nrnA (ALEK_0428).
- Parapyruvate <=> Pyruvate. Parapyruvate <=> 2 Pyruvate (R00008, EC 4.1.3.17). Catalysed by 4-hydroxy-4-methyl-2-oxoglutarate aldolase: ALEK_0907.
- sn-Glycerol 3-phosphate <=> Glycerone phosphate. sn-Glycerol 3-phosphate + NAD+ <=> Glycerone phosphate + NADH + H+ (R00842, EC 1.1.1.94). Catalysed by glycerol-3-phosphate dehydrogenase (NAD(P)+): gpsA (ALEK_0053).
- sn-Glycerol 3-phosphate <=> Glycerone phosphate. sn-Glycerol 3-phosphate + NADP+ <=> Glycerone phosphate + NADPH + H+ (R00844, EC 1.1.1.94). Catalysed by glycerol-3-phosphate dehydrogenase (NAD(P)+): gpsA.
- sn-Glycerol 3-phosphate <=> Glycerol. ATP + Glycerol <=> ADP + sn-Glycerol 3-phosphate (R00847, EC 2.7.1.30). Catalysed by glycerol kinase: glpK (ALEK_1949).
- sn-Glycerol 3-phosphate <=> Glycerone phosphate. sn-Glycerol 3-phosphate + FAD <=> Glycerone phosphate + FADH2 (R00848, EC 1.1.5.3). Catalysed by glycerol-3-phosphate dehydrogenase: ALEK_0938, ALEK_1956.
- sn-Glycerol 3-phosphate <=> 1-Acyl-sn-glycerol 3-phosphate. Acyl phosphate + sn-Glycerol 3-phosphate <=> 1-Acyl-sn-glycerol 3-phosphate + Orthophosphate (R12241, EC 2.3.1.275). Catalysed by acyl phosphate:glycerol-3-phosphate acyltransferase: plsY (ALEK_0425).
- 1-Organyl-2-lyso-sn-glycero-3-phosphocholine <=> 1-Radyl-2-acyl-sn-glycero-3-phosphocholine. 1-Radyl-2-acyl-sn-glycero-3-phosphocholine + H2O <=> 1-Organyl-2-lyso-sn-glycero-3-phosphocholine + Carboxylate (R07387, EC 3.1.1.4). Catalysed by phospholipase A1/A2: pldA.
- 1,2-Diacyl-sn-glycerol <=> 1,2-Diacyl-3-alpha-D-glucosyl-sn-glycerol. UDP-glucose + 1,2-Diacyl-sn-glycerol <=> UDP + 1,2-Diacyl-3-alpha-D-glucosyl-sn-glycerol (R10850, EC 2.4.1.337). Catalysed by 1,2-diacylglycerol 3-alpha-glucosyltransferase: ALEK_2348.
- CDP-diacylglycerol <=> Phosphatidylglycerophosphate. CDP-diacylglycerol + sn-Glycerol 3-phosphate <=> CMP + Phosphatidylglycerophosphate (R01801, EC 2.7.8.5). Catalysed by CDP-diacylglycerol---glycerol-3-phosphate 3-phosphatidyltransferase: pgsA (ALEK_2462).
- Phosphatidylglycerophosphate <=> Phosphatidylglycerol. Phosphatidylglycerophosphate + H2O <=> Phosphatidylglycerol + Orthophosphate (R02029, EC 3.1.3.27). Catalysed by phosphatidylglycerophosphatase A: pgpA (ALEK_0157).
- D-Glucose 6-phosphate <=> D-Fructose 6-phosphate (R00771, EC 5.3.1.9). Catalysed by glucose-6-phosphate isomerase: pgi.
- D-Ornithine <=> 5-Amino-2-oxopentanoic acid. D-Ornithine + 2-Oxo acid <=> 5-Amino-2-oxopentanoic acid + D-Amino acid (R02459, EC 2.6.1.21). Catalysed by D-alanine transaminase: ALEK_2074.
- Glutathione <=> Cys-Gly. Glutathione + H2O <=> Cys-Gly + L-Glutamate (R00494, EC 3.4.19.13). Catalysed by gamma-glutamyltranspeptidase / glutathione hydrolase: ggt (ALEK_0199).
- Cys-Gly <=> Glycine + L-Cysteine. Cys-Gly + H2O <=> L-Cysteine + Glycine (R00899, EC 3.4.11.1, 3.4.13.-). Catalysed by leucyl aminopeptidase: ALEK_0603, ALEK_1015; dipeptidase D: pepD (ALEK_1719).
- Glutathione <=> (5-L-Glutamyl)-L-amino acid. Glutathione + L-Amino acid <=> Cys-Gly + (5-L-Glutamyl)-L-amino acid (R01262, EC 2.3.2.2). Catalysed by gamma-glutamyltranspeptidase / glutathione hydrolase: ggt.
- R-S-Glutathione <=> R-S-Cysteinylglycine. R-S-Glutathione + H2O <=> R-S-Cysteinylglycine + L-Glutamate (R03916, EC 2.3.2.2). Catalysed by gamma-glutamyltranspeptidase / glutathione hydrolase: ggt.
- R-S-Cysteinylglycine <=> S-Substituted L-cysteine. R-S-Cysteinylglycine + H2O <=> S-Substituted L-cysteine + Glycine (R04951, EC 3.4.11.1, 3.4.13.-). Catalysed by leucyl aminopeptidase: ALEK_0603, ALEK_1015; dipeptidase D: pepD.
- Glutathione disulfide <=> Glutathione. Hydrogen peroxide + 2 Glutathione <=> Glutathione disulfide + 2 H2O (R00274, EC 1.11.1.9). Catalysed by glutathione peroxidase: ALEK_1111.
- L-Fuculose 1-phosphate <=> Glycerone phosphate. L-Fuculose 1-phosphate <=> Glycerone phosphate + (S)-Lactaldehyde (R02262, EC 4.1.2.17). Catalysed by L-fuculose-phosphate aldolase: ALEK_2079.
- Nitroalkane <=> Nitrite. Ethylnitronate + Oxygen + Reduced FMN <=> Acetaldehyde + Nitrite + FMN + H2O (R00025, EC 1.13.12.16). Catalysed by nitronate monooxygenase: npd (ALEK_0950).
- 4-Carboxy-4-hydroxy-2-oxoadipate <=> Oxaloacetate. 4-Carboxy-4-hydroxy-2-oxoadipate <=> Oxaloacetate + Pyruvate (R00350, EC 4.1.3.17). Catalysed by 4-hydroxy-4-methyl-2-oxoglutarate aldolase: ALEK_0907.
- L-Asparagine <=> L-Aspartate. L-Asparagine + H2O <=> L-Aspartate + Ammonia (R00485, EC 3.5.1.1). Catalysed by L-asparaginase: ALEK_1169.
- L-Asparagine <=> L-Aspartate. ATP + L-Aspartate + L-Glutamine + H2O <=> AMP + Diphosphate + L-Asparagine + L-Glutamate (R00578, EC 6.3.5.4). Catalysed by asparagine synthase (glutamine-hydrolysing): asnBII (ALEK_0090).
- ITP <=> IMP. ITP + H2O <=> IMP + Diphosphate (R00720, EC 3.6.1.66). Catalysed by XTP/dITP diphosphohydrolase: ALEK_0830.
- ITP <=> IDP. ATP + IDP <=> ADP + ITP (R00722, EC 2.7.4.6). Catalysed by nucleoside-diphosphate kinase: ndk.
- Butanal <=> Butanoyl-CoA. Butanal + CoA + NAD+ <=> Butanoyl-CoA + NADH + H+ (R01172, EC 1.2.1.10, 1.2.1.87). Catalysed by acetaldehyde/propanal dehydrogenase: dmpF.
- O-Acetyl-L-homoserine <=> L-Homocysteine. O-Acetyl-L-homoserine + Hydrogen sulfide <=> L-Homocysteine + Acetate (R01287, EC 2.5.1.49). Catalysed by O-acetylhomoserine (thiol)-lyase: metY.
- 2-Oxosuccinamate <=> Oxaloacetate. 2-Oxosuccinamate + H2O <=> Oxaloacetate + Ammonia (R00348, EC 3.5.1.3). Catalysed by omega-amidase: ALEK_0033.
- Acyl-[acyl-carrier protein] <=> trans-2,3-Dehydroacyl-[acyl-carrier protein]. Acyl-[acyl-carrier protein] + NADP+ <=> trans-2,3-Dehydroacyl-[acyl-carrier protein] + NADPH + H+ (R01404, EC 1.3.1.10). Catalysed by enoyl-[acyl-carrier protein] reductase I: fabI.
- Deoxycytidine <=> dCMP. dCMP + H2O <=> Deoxycytidine + Orthophosphate (R01664, EC 3.1.3.5). Catalysed by 5'/3'-nucleotidase: umpG.
- Butanoic acid <=> Butanoyl-CoA. Butanoyl-CoA + Acetate <=> Butanoic acid + Acetyl-CoA (R01179, EC 2.8.3.8). Catalysed by acetate CoA/acetoacetate CoA-transferase alpha subunit: ALEK_0071; acetate CoA/acetoacetate CoA-transferase beta subunit: ALEK_0072.
- Pyridoxal <=> Pyridoxamine. Pyridoxamine + H2O + Oxygen <=> Pyridoxal + Ammonia + Hydrogen peroxide (R01710, EC 1.4.3.5). Catalysed by pyridoxamine 5'-phosphate oxidase: pdxH.
- Pyridoxal <=> Pyridoxine. Pyridoxine + Oxygen <=> Pyridoxal + Hydrogen peroxide (R01711, EC 1.4.3.5). Catalysed by pyridoxamine 5'-phosphate oxidase: pdxH.
- (R)-S-Lactoylglutathione <=> (R)-Lactate. (R)-S-Lactoylglutathione + H2O <=> Glutathione + (R)-Lactate (R01736, EC 3.1.2.6). Catalysed by hydroxyacylglutathione hydrolase: ALEK_1737.
- 2-Keto-D-gluconic acid <=> D-Gluconic acid. D-Gluconic acid + FAD <=> 2-Keto-D-gluconic acid + FADH2 (R01741, EC 1.1.99.3). Catalysed by gluconate 2-dehydrogenase gamma chain: ALEK_2140.
- O-Acetyl-L-homoserine <=> L-Homoserine. Acetyl-CoA + L-Homoserine <=> CoA + O-Acetyl-L-homoserine (R01776, EC 2.3.1.31). Catalysed by homoserine O-acetyltransferase/O-succinyltransferase: metX.
- O-Acetyl-L-homoserine <=> L-Homocysteine. O-Acetyl-L-homoserine + Thiosulfate + Thioredoxin + H+ <=> L-Homocysteine + Sulfite + Thioredoxin disulfide + Acetate (R02026). Catalysed by cystathionine gamma-synthase: ALEK_0880; O-acetylhomoserine (thiol)-lyase: metY.
- Arachidonate <=> Phosphatidylcholine. Phosphatidylcholine + H2O <=> 1-Acyl-sn-glycero-3-phosphocholine + Arachidonate (R01317, EC 3.1.1.4). Catalysed by phospholipase A1/A2: pldA.
- Nicotinamide-beta-riboside <=> Nicotinamide D-ribonucleotide. Nicotinamide D-ribonucleotide + H2O <=> Nicotinamide-beta-riboside + Orthophosphate (R02323, EC 3.1.3.5). Catalysed by 5'/3'-nucleotidase: umpG.
- Nicotinamide D-ribonucleotide <=> NAD+. NAD+ + H2O <=> AMP + Nicotinamide D-ribonucleotide (R00103, EC 3.6.1.22). Catalysed by NAD+ diphosphatase: ALEK_0674.
- Nicotinamide D-ribonucleotide <=> NAD+. ATP + Nicotinamide D-ribonucleotide <=> Diphosphate + NAD+ (R00137, EC 2.7.7.18). Catalysed by nicotinate-nucleotide adenylyltransferase: nadD.
- Nicotinamide D-ribonucleotide <=> Nicotinate D-ribonucleotide. Nicotinamide D-ribonucleotide + H2O <=> Nicotinate D-ribonucleotide + Ammonia (R02322, EC 3.5.1.42). Catalysed by nicotinamide-nucleotide amidase: pncC (ALEK_0785).
- 2-Dehydro-3-deoxy-L-rhamnonate <=> 2,4-Diketo-3-deoxy-L-fuconate. 2-Dehydro-3-deoxy-L-rhamnonate + NAD+ <=> 2,4-Diketo-3-deoxy-L-fuconate + NADH + H+ (R11339, EC 1.1.1.401). Catalysed by 2-dehydro-3-deoxy-L-rhamnonate dehydrogenase (NAD+): ALEK_0863.
- Deoxyuridine <=> dUMP. dUMP + H2O <=> Deoxyuridine + Orthophosphate (R02102, EC 3.1.3.5). Catalysed by 5'/3'-nucleotidase: umpG.
- (R)-S-Lactoylglutathione <=> Methylglyoxal. (R)-S-Lactoylglutathione <=> Glutathione + Methylglyoxal (R02530, EC 4.4.1.5). Catalysed by lactoylglutathione lyase: ALEK_1994.
- beta-D-Fructose 6-phosphate <=> alpha-D-Glucose 6-phosphate. alpha-D-Glucose 6-phosphate <=> beta-D-Fructose 6-phosphate (R02740, EC 5.3.1.9). Catalysed by glucose-6-phosphate isomerase: pgi.
- 3-Oxoacyl-[acyl-carrier protein] <=> (3R)-3-Hydroxyacyl-[acyl-carrier protein]. (3R)-3-Hydroxyacyl-[acyl-carrier protein] + NADP+ <=> 3-Oxoacyl-[acyl-carrier protein] + NADPH + H+ (R02767, EC 1.1.1.100). Catalysed by 3-oxoacyl-[acyl-carrier protein] reductase: ALEK_0266, fabG.
- (3R)-3-Hydroxyacyl-[acyl-carrier protein] <=> trans-2,3-Dehydroacyl-[acyl-carrier protein]. (3R)-3-Hydroxyacyl-[acyl-carrier protein] <=> trans-2,3-Dehydroacyl-[acyl-carrier protein] + H2O (R10208, EC 4.2.1.59). Catalysed by 3-hydroxyacyl-[acyl-carrier-protein] dehydratase: ALEK_0270, fabZ.
- UDP-N-acetylmuramoyl-L-alanine <=> UDP-N-acetylmuramoyl-L-alanyl-D-glutamate. ATP + UDP-N-acetylmuramoyl-L-alanine + D-Glutamate <=> ADP + Orthophosphate + UDP-N-acetylmuramoyl-L-alanyl-D-glutamate (R02783, EC 6.3.2.9). Catalysed by UDP-N-acetylmuramoylalanine--D-glutamate ligase: murD (ALEK_2933).
- UDP-N-acetylmuramoyl-L-alanyl-gamma-D-glutamyl-L-lysine <=> UDPMurNAc(oyl-L-Ala-D-gamma-Glu-L-Lys-D-Ala-D-Ala). ATP + UDP-N-acetylmuramoyl-L-alanyl-gamma-D-glutamyl-L-lysine + D-Alanyl-D-alanine <=> ADP + Orthophosphate + UDPMurNAc(oyl-L-Ala-D-gamma-Glu-L-Lys-D-Ala-D-Ala) (R04573, EC 6.3.2.10). Catalysed by UDP-N-acetylmuramoyl-tripeptide--D-alanyl-D-alanine ligase: murF.
- UDPMurNAc(oyl-L-Ala-D-gamma-Glu-L-Lys-D-Ala-D-Ala) <=> MurAc(oyl-L-Ala-D-gamma-Glu-L-Lys-D-Ala-D-Ala)-diphospho-undecaprenol. UDPMurNAc(oyl-L-Ala-D-gamma-Glu-L-Lys-D-Ala-D-Ala) + di-trans,poly-cis-Undecaprenyl phosphate <=> UMP + MurAc(oyl-L-Ala-D-gamma-Glu-L-Lys-D-Ala-D-Ala)-diphospho-undecaprenol (R05629, EC 2.7.8.13). Catalysed by phospho-N-acetylmuramoyl-pentapeptide-transferase: mraY.
- MurAc(oyl-L-Ala-D-gamma-Glu-L-Lys-D-Ala-D-Ala)-diphospho-undecaprenol <=> Undecaprenyl-diphospho-N-acetylmuramoyl-(N-acetylglucosamine)-L-alanyl-gamma-D-glutamyl-L-lysyl-D-alanyl-D-alanine. MurAc(oyl-L-Ala-D-gamma-Glu-L-Lys-D-Ala-D-Ala)-diphospho-undecaprenol + UDP-N-acetyl-alpha-D-glucosamine <=> Undecaprenyl-diphospho-N-acetylmuramoyl-(N-acetylglucosamine)-L-alanyl-gamma-D-glutamyl-L-lysyl-D-alanyl-D-alanine + UDP (R05662, EC 2.4.1.227). Catalysed by UDP-N-acetylglucosamine--N-acetylmuramyl-(pentapeptide) pyrophosphoryl-undecaprenol N-acetylglucosamine transferase: murG.
- XTP <=> Xanthosine 5'-phosphate. XTP + H2O <=> Xanthosine 5'-phosphate + Diphosphate (R02720, EC 3.6.1.66). Catalysed by XTP/dITP diphosphohydrolase: ALEK_0830.
- Pantetheine <=> Pantetheine 4'-phosphate. ATP + Pantetheine <=> ADP + Pantetheine 4'-phosphate (R02971, EC 2.7.1.33). Catalysed by type III pantothenate kinase: coaX.
- UDP-N-acetylmuramoyl-L-alanine <=> UDP-N-acetylmuramate. ATP + UDP-N-acetylmuramate + L-Alanine <=> ADP + Orthophosphate + UDP-N-acetylmuramoyl-L-alanine (R03193, EC 6.3.2.8). Catalysed by UDP-N-acetylmuramate--alanine ligase: murC (ALEK_3105).
- O-Acetyl-L-homoserine <=> L-Cystathionine. O-Acetyl-L-homoserine + L-Cysteine <=> L-Cystathionine + Acetate (R03217, EC 2.5.1.48). Catalysed by cystathionine gamma-synthase: ALEK_0880.
- 2',3'-Cyclic AMP <=> 3'-AMP. 2',3'-Cyclic AMP + H2O <=> 3'-AMP (R03537, EC 3.1.4.16). Catalysed by 2',3'-cyclic-nucleotide 2'-phosphodiesterase: ALEK_0687.
- 3'-AMP <=> Adenosine. 3'-AMP + H2O <=> Adenosine + Orthophosphate (R01562, EC 3.1.3.6). Catalysed by 5'/3'-nucleotidase: umpG.
- 2',3'-Cyclic UMP <=> 3'-UMP. 2',3'-Cyclic UMP + H2O <=> 3'-UMP (R03538, EC 3.1.4.16). Catalysed by 2',3'-cyclic-nucleotide 2'-phosphodiesterase: ALEK_0687.
- 3'-UMP <=> Uridine. 3'-UMP + H2O <=> Uridine + Orthophosphate (R01877, EC 3.1.3.6). Catalysed by 5'/3'-nucleotidase: umpG.
- Carbamate <=> Carbamoyl phosphate. ATP + Carbamate <=> ADP + Carbamoyl phosphate (R01395, EC 6.3.5.5). Catalysed by carbamoyl-phosphate synthase large subunit: carB; carbamoyl-phosphate synthase small subunit: carA.
- D-Allose 6-phosphate <=> D-Allulose 6-phosphate (R09030, EC 5.3.1.6). Catalysed by ribose 5-phosphate isomerase B: rpiB.
- L-Selenocysteine <=> L-Alanine + Hydrogen selenide. L-Selenocysteine + Reduced acceptor <=> Hydrogen selenide + L-Alanine + Acceptor (R03599, EC 4.4.1.16). Catalysed by cysteine desulfurase / selenocysteine lyase: sufS (ALEK_0913).
- Hydrogen selenide <=> Selenophosphoric acid. ATP + Hydrogen selenide + H2O <=> AMP + Selenophosphoric acid + Orthophosphate (R03595, EC 2.7.9.3). Catalysed by selenide, water dikinase: selD (ALEK_1309).
- Selenophosphoric acid <=> L-Selenocysteinyl-tRNA(Sec). L-Seryl-tRNA(Sec) + Selenophosphoric acid <=> L-Selenocysteinyl-tRNA(Sec) + Orthophosphate (R08219, EC 2.9.1.1). Catalysed by L-seryl-tRNA(Ser) seleniumtransferase: selA (ALEK_1305).
- Linoleate <=> Phosphatidylcholine. Phosphatidylcholine + H2O <=> 1-Acyl-sn-glycero-3-phosphocholine + Linoleate (R07064, EC 3.1.1.4). Catalysed by phospholipase A1/A2: pldA.
- Glutaminyl-tRNA <=> L-Glutamine. ATP + L-Glutamine + tRNA(Gln) <=> AMP + Diphosphate + Glutaminyl-tRNA (R03652, EC 6.1.1.18). Catalysed by glutaminyl-tRNA synthetase: ALEK_2405.
- Glutaminyl-tRNA <=> L-Glutamyl-tRNA(Gln). Glutaminyl-tRNA + L-Glutamate + Orthophosphate + ADP <=> L-Glutamyl-tRNA(Gln) + L-Glutamine + ATP + H2O (R03905, EC 6.3.5.7). Catalysed by aspartyl-tRNA(Asn)/glutamyl-tRNA(Gln) amidotransferase subunit A: gatA (ALEK_1586); aspartyl-tRNA(Asn)/glutamyl-tRNA(Gln) amidotransferase subunit B: gatB (ALEK_0054); aspartyl-tRNA(Asn)/glutamyl-tRNA(Gln) amidotransferase subunit C: gatC (ALEK_3125).
- 2',3'-Cyclic CMP <=> 3'-CMP. 2',3'-Cyclic CMP + H2O <=> 3'-CMP (R03929, EC 3.1.4.16). Catalysed by 2',3'-cyclic-nucleotide 2'-phosphodiesterase: ALEK_0687.
- 3'-CMP <=> Cytidine. 3'-CMP + H2O <=> Cytidine + Orthophosphate (R02370, EC 3.1.3.6). Catalysed by 5'/3'-nucleotidase: umpG.
- 3-Hydroxyisovaleryl-CoA <=> 3-Methylcrotonyl-CoA. 3-Hydroxyisovaleryl-CoA <=> 3-Methylcrotonyl-CoA + H2O (R04137, EC 4.2.1.17). Catalysed by 3-hydroxyacyl-CoA dehydrogenase / enoyl-CoA hydratase / 3-hydroxybutyryl-CoA epimerase: fadJ.
- (2S,3S)-3-Hydroxy-2-methylbutanoyl-CoA <=> 2-Methylacetoacetyl-CoA. (2S,3S)-3-Hydroxy-2-methylbutanoyl-CoA + NAD+ <=> 2-Methylacetoacetyl-CoA + NADH + H+ (R04203, EC 1.1.1.35). Catalysed by 3-hydroxyacyl-CoA dehydrogenase / enoyl-CoA hydratase / 3-hydroxybutyryl-CoA epimerase: fadJ.
- (2S,3S)-3-Hydroxy-2-methylbutanoyl-CoA <=> 2-Methylbut-2-enoyl-CoA. (2S,3S)-3-Hydroxy-2-methylbutanoyl-CoA <=> 2-Methylbut-2-enoyl-CoA + H2O (R04204, EC 4.2.1.17). Catalysed by 3-hydroxyacyl-CoA dehydrogenase / enoyl-CoA hydratase / 3-hydroxybutyryl-CoA epimerase: fadJ.
- 2-Methylbut-2-enoyl-CoA <=> (S)-2-Methylbutanoyl-CoA. (S)-2-Methylbutanoyl-CoA + Acceptor <=> 2-Methylbut-2-enoyl-CoA + Reduced acceptor (R03172, EC 1.3.8.1). Catalysed by butyryl-CoA dehydrogenase: ALEK_0063.
- L-Selenocysteine <=> L-Selenocystathionine. O-Phosphorylhomoserine + L-Selenocysteine <=> L-Selenocystathionine + Orthophosphate (R04944, EC 2.5.1.48). Catalysed by cystathionine gamma-synthase: ALEK_0880.
- L-Selenocystathionine <=> Selenohomocysteine. L-Selenocystathionine + H2O <=> Selenohomocysteine + Ammonia + Pyruvate (R04941, EC 4.4.1.13). Catalysed by cysteine-S-conjugate beta-lyase: metC; cysteine-S-conjugate beta-lyase: ALEK_2964.
- Selenohomocysteine <=> L-Selenomethionine. Selenohomocysteine + 5-Methyltetrahydropteroyltri-L-glutamate <=> L-Selenomethionine + Tetrahydropteroyltri-L-glutamate (R09365, EC 2.1.1.13). Catalysed by 5-methyltetrahydrofolate--homocysteine methyltransferase: metH.
- L-Selenomethionine <=> Selenomethionyl-tRNA(Met). ATP + L-Selenomethionine + tRNA(Met) <=> AMP + Diphosphate + Selenomethionyl-tRNA(Met) (R04773, EC 6.1.1.10). Catalysed by methionyl-tRNA synthetase: metS (ALEK_1833).
- L-Selenocysteine <=> L-Selenocystathionine. O-Succinyl-L-homoserine + L-Selenocysteine <=> L-Selenocystathionine + Succinate (R04946, EC 2.5.1.48). Catalysed by cystathionine gamma-synthase: ALEK_0880.
- 2',3'-Cyclic GMP <=> Guanosine 3'-phosphate. 2',3'-Cyclic GMP + H2O <=> Guanosine 3'-phosphate (R05135, EC 3.1.4.16). Catalysed by 2',3'-cyclic-nucleotide 2'-phosphodiesterase: ALEK_0687.
- Guanosine 3'-phosphate <=> Guanosine. Guanosine 3'-phosphate + H2O <=> Guanosine + Orthophosphate (R02148, EC 3.1.3.6). Catalysed by 5'/3'-nucleotidase: umpG.
- Ethanol <=> Acetaldehyde. Ethanol + 2 Ferricytochrome c <=> 2 Ferrocytochrome c + Acetaldehyde + 2 H+ (R05198, EC 1.1.2.8). Catalysed by alcohol dehydrogenase (cytochrome c): ALEK_0614.
- Chloroacetaldehyde <=> 2-Chloroethanol. 2-Chloroethanol + 2 Ferricytochrome c <=> Chloroacetaldehyde + 2 Ferrocytochrome c + 2 H+ (R05285, EC 1.1.2.8). Catalysed by alcohol dehydrogenase (cytochrome c): ALEK_0614.
- 4-Chlorocatechol <=> 5-Chloro-2-hydroxymuconic semialdehyde. 4-Chlorocatechol + Oxygen <=> 5-Chloro-2-hydroxymuconic semialdehyde (R05406, EC 1.13.11.2). Catalysed by catechol 2,3-dioxygenase: dmpB.
- Cobalt-precorrin 3 <=> Cobalt-precorrin 4. Cobalt-precorrin 3 + S-Adenosyl-L-methionine <=> Cobalt-precorrin 4 + S-Adenosyl-L-homocysteine (R05809, EC 2.1.1.131). Catalysed by precorrin-3B C17-methyltransferase / cobalt-factor III methyltransferase: cbiH.
- L-Allothreonine <=> Glycine. L-Allothreonine <=> Glycine + Acetaldehyde (R06171, EC 4.1.2.48). Catalysed by threonine aldolase: ALEK_0352.
- 1-(1-Alkenyl)-sn-glycero-3-phosphoethanolamine <=> O-1-Alk-1-enyl-2-acyl-sn-glycero-3-phosphoethanolamine. O-1-Alk-1-enyl-2-acyl-sn-glycero-3-phosphoethanolamine + H2O <=> 1-(1-Alkenyl)-sn-glycero-3-phosphoethanolamine + Carboxylate (R07379, EC 3.1.1.4). Catalysed by phospholipase A1/A2: pldA.
- (S)-2-Aminobutanoate <=> 2-Oxobutanoate. (S)-2-Aminobutanoate + 2-Oxoglutarate <=> 2-Oxobutanoate + L-Glutamate (R10991, EC 2.6.1.42). Catalysed by branched-chain amino acid aminotransferase: ilvE.
- H. pylori KDO2-lipid IVA <=> Stearoyl-KDO2-lipid IVA. Octadecanoyl-[acyl-carrier protein] + H. pylori KDO2-lipid IVA <=> Stearoyl-KDO2-lipid IVA + Acyl-carrier protein (R12193, EC 2.3.1.-). Catalysed by Kdo2-lipid IVA lauroyltransferase/acyltransferase: ALEK_2544.
- Acyl-[acyl-carrier protein] <=> Acyl phosphate. Acyl-[acyl-carrier protein] + Orthophosphate <=> Acyl phosphate + Acyl-carrier protein (R12240, EC 2.3.1.274). Catalysed by phosphate acyltransferase: plsX (ALEK_3045).
- Acyl-[acyl-carrier protein] + Malonyl-[acyl-carrier protein] <=> 3-Oxoacyl-[acyl-carrier protein] + CO2 + Acyl-carrier protein (R02768, EC 2.3.1.179, 2.3.1.41). Catalysed by 3-oxoacyl-[acyl-carrier-protein] synthase I: ALEK_0258, ALEK_0272; 3-oxoacyl-[acyl-carrier-protein] synthase II: fabF.

Other genes on the map
- ccoN (ALEK_0412): cytochrome c oxidase CcoNOPQ, cbb3-type, subunit I [K00404; EC 7.1.1.9]
- ALEK_2565: cytochrome c oxidase CcoNOPQ, cbb3-type, subunit I [K00404; EC 7.1.1.9]
- ccoO (ALEK_0413): cytochrome c oxidase cbb3-type subunit II [K00405]
- ALEK_2564: cytochrome c oxidase cbb3-type subunit II [K00405]
- ccoP (ALEK_0415): cytochrome c oxidase cbb3-type subunit III [K00406]
- ALEK_2563: cytochrome c oxidase cbb3-type subunit III [K00406]
- ccoQ (ALEK_0414): cytochrome c oxidase cbb3-type subunit IV [K00407]
- petA (ALEK_0459): ubiquinol cytochrome c oxidoreductase PetABC, [2Fe-2S] subunit [K00411; EC 7.1.1.8]
- petB (ALEK_0458): ubiquinol-cytochrome c reductase cytochrome b subunit [K00412]
- petC (ALEK_0457): ubiquinol-cytochrome c reductase cytochrome c1 subunit [K00413]
- ALEK_2802: V/A-type H+/Na+-transporting ATPase subunit G/H [K02107]
- atpB (ALEK_0465): F-type H+-transporting ATPase subunit a [K02108]
- atpF (ALEK_2668): F-type H+-transporting ATPase subunit b [K02109]
- atpF' (ALEK_2669): F-type H+-transporting ATPase subunit b [K02109]
- atpE (ALEK_0854): F-type H+-transporting ATPase subunit c [K02110]
- atpA (ALEK_2666): ATP synthase, F1 complex, alpha subunit [K02111; EC 7.1.2.2, 7.2.2.1]
- atpD (ALEK_2664): ATP synthase, F1 complex, beta subunit [K02112; EC 7.1.2.2, 7.2.2.1]
- atpH (ALEK_2667): F-type H+-transporting ATPase subunit delta [K02113]
- atpC (ALEK_2663): F-type H+-transporting ATPase subunit epsilon [K02114]
- atpG (ALEK_2665): F-type H+-transporting ATPase subunit gamma [K02115]
- cyoB (ALEK_2451): cytochrome o ubiquinol oxidase, subunit I [K02274; EC 7.1.1.9]
- cyoA (ALEK_2454): cytochrome o ubiquinol oxidase, subunit II [K02275; EC 7.1.1.9]
- cyoC (ALEK_2452): cytochrome o ubiquinol oxidase, subunit III [K02276; EC 7.1.1.9]
- ALEK_0354: cytochrome c oxidase subunit 4 family protein [K02277; EC 7.1.1.9]
- cyoD (ALEK_2453): cytochrome o ubiquinol oxidase, subunit IV [K02277; EC 7.1.1.9]
- ALEK_0377: ferredoxin [K02639]
- waaC (ALEK_2545): heptosyltransferase I [K02841; EC 2.4.99.23]
- ALEK_1135: heptosyltransferase II [K02843; EC 2.4.99.24]
- waaF (ALEK_2530): heptosyltransferase II [K02843; EC 2.4.99.24]
- ALEK_2531: glycosyltransferase, family 1 [K02844; EC 2.4.1.-]
- ALEK_2532: O antigen ligase family membrane protein [K02847; EC 2.4.99.26]
- ALEK_2533: glycosyltransferase, family 9 [K02849; EC 2.4.99.25]
- waaQ (ALEK_2542): heptosyltransferase III [K02849; EC 2.4.99.25]
- ftsI (ALEK_2946): cell division protein FtsI \/ penicillin-binding protein [K03587; EC 3.4.16.4]
- ndh1 (ALEK_0060): NADH dehydrogenase [K03885; EC 1.6.5.9]
- ndh2 (ALEK_3330): NADH dehydrogenase [K03885; EC 1.6.5.9]
- pbpA (ALEK_2937): penicillin-binding protein 1A [K05366; EC 2.4.99.28, 3.4.16.4]
- mrdA (ALEK_2145): penicillin-binding protein 2 [K05515; EC 3.4.16.4]
- ALEK_0529: cytochrome c [K08738]
- cccA1 (ALEK_0809): cytochrome c [K08738]
- cccA2 (ALEK_2069): cytochrome c [K08738]
- ALEK_2375: thiosulfate dehydrogenase (quinone) large subunit [K16937; EC 1.8.5.2]

Modules complete in this genome
- Valine/isoleucine biosynthesis, pyruvate => valine / 2-oxobutanoate => isoleucine (M00019)
- Cysteine biosynthesis, serine => cysteine (M00021)
- Shikimate pathway, phosphoenolpyruvate + erythrose-4P => chorismate (M00022)
- Tryptophan biosynthesis, chorismate => tryptophan (M00023)
- Histidine biosynthesis, PRPP => histidine (M00026)
- Ornithine biosynthesis, glutamate => ornithine (M00028)
- Adenine ribonucleotide biosynthesis, IMP => ADP,ATP (M00049)
- Guanine ribonucleotide biosynthesis, IMP => GDP,GTP (M00050)
- Pyrimidine ribonucleotide biosynthesis, UMP => UDP/UTP,CDP/CTP (M00052)
- Cytochrome c oxidase, cbb3-type (M00156)
- Deoxyribonucleotide biosynthesis, ADP/GDP/CDP/UDP => dATP/dGTP/dCTP/dUTP (M00053)
- beta-Oxidation, acyl-CoA synthesis (M00086)
- CMP-KDO biosynthesis, ribulose-5P => CMP-KDO (M00063)
- ADP-LDmanHep biosynthesis, sedoheptulose-7P => ADP-LDmanHep (M00064)
- Histidine degradation, histidine => N-formiminoglutamate => glutamate (M00045)
- NADH:quinone oxidoreductase, prokaryotes (M00144)
- Citrate cycle, first carbon oxidation, oxaloacetate => 2-oxoglutarate (M00010)
- Glycolysis, core module involving three-carbon compounds (M00002)
- Gluconeogenesis, oxaloacetate => fructose-6P (M00003)
- PRPP biosynthesis, ribose-5P => PRPP (M00005)
- NAD biosynthesis, aspartate => quinolinate => NAD (M00115)
- Pantothenate biosynthesis, valine/L-aspartate => pantothenate (M00119)
- Pentose phosphate pathway, non-oxidative phase, fructose-6P => ribose-5P (M00007)
- Proline biosynthesis, glutamate => proline (M00015)
- Lysine biosynthesis, succinyl-DAP pathway, aspartate => lysine (M00016)
- Methionine biosynthesis, aspartate => homoserine => methionine (M00017)
- Threonine biosynthesis, aspartate => homoserine => threonine (M00018)
- Coenzyme A biosynthesis, pantothenate => CoA (M00120)
- Heme biosynthesis, plants and bacteria, glutamate => heme (M00121)
- Biotin biosynthesis, pimeloyl-ACP/CoA => biotin (M00123)
- Denitrification, nitrate => nitrogen (M00529)
- Cytochrome bc1 complex respiratory unit (M00151)
- Cytochrome c oxidase, prokaryotes (M00155)
- Benzene degradation, benzene => catechol (M00548)
- Assimilatory nitrate reduction, nitrate => ammonia (M00531)
- Sulfur oxidation, SOX system, thiosulfate => sulfate (M00595)
- Isoleucine biosynthesis, threonine => 2-oxobutanoate => isoleucine (M00570)
- Catechol meta-cleavage, catechol => acetyl-CoA / 4-methylcatechol => propanoyl-CoA (M00569)
- F-type ATPase, prokaryotes and chloroplasts (M00157)
- Phosphate acetyltransferase-acetate kinase pathway, acetyl-CoA => acetate (M00579)
- Leucine biosynthesis, 2-oxoisovalerate => 2-oxoisocaproate (M00432)
- Fatty acid biosynthesis, initiation (M00082)
- Fatty acid biosynthesis, elongation (M00083)
- Pyruvate oxidation, pyruvate => acetyl-CoA (M00307)
- beta-Oxidation (M00087)
- Phosphatidylethanolamine (PE) biosynthesis, PA => PS => PE (M00093)
- Arginine biosynthesis, ornithine => arginine (M00844)
- Molybdenum cofactor biosynthesis, GTP => molybdenum cofactor (M00880)
- Menaquinone biosynthesis, modified futalosine pathway (M00931)
- Proline degradation, proline => glutamate (M00970)
- UDP-GlcNAc biosynthesis, prokaryotes, Fru-6P => UDP-GlcNAc (M00909)
- UDP-MurNAc biosynthesis, Fru-6P => UDP-MurNAc (M00995)
- GDP-DDmanHep biosynthesis, sedoheptulose-7P => GDP-DDmanHep (M01028)
- UDP-GalNAcA biosynthesis, UDP-GlcNAc => UDP-GalNAcA (M01036)
- PreQ1 biosynthesis, GTP => 7-Aminomethyl-7-deazaguanine (M00988)
- UDP-GlcA/GalA biosynthesis, UDP-Glc => UDP-GlcA => UDP-GalA (M00999)
- UDP-ManNAcA biosynthesis, UDP-GlcNAc => UDP-ManNAcA (M01014)

Related pathways
- Glycolysis / Gluconeogenesis; Citrate cycle (TCA cycle); Pentose phosphate pathway; Pentose and glucuronate interconversions; Fructose and mannose metabolism; Galactose metabolism; Ascorbate and aldarate metabolism; Fatty acid biosynthesis; Fatty acid degradation; Secondary bile acid biosynthesis; Ubiquinone and other terpenoid-quinone biosynthesis; Oxidative phosphorylation; Arginine biosynthesis; Purine metabolism; Pyrimidine metabolism; Alanine, aspartate and glutamate metabolism; Glycine, serine and threonine metabolism; Monobactam biosynthesis; Cysteine and methionine metabolism; Valine, leucine and isoleucine degradation; Valine, leucine and isoleucine biosynthesis; Lysine biosynthesis; Lysine degradation; Arginine and proline metabolism; Carbapenem biosynthesis; Histidine metabolism; Tyrosine metabolism; Phenylalanine metabolism; Chlorocyclohexane and chlorobenzene degradation; Benzoate degradation; Tryptophan metabolism; Phenylalanine, tyrosine and tryptophan biosynthesis; Novobiocin biosynthesis; beta-Alanine metabolism; Taurine and hypotaurine metabolism; Phosphonate and phosphinate metabolism; Selenocompound metabolism; Cyanoamino acid metabolism; D-Amino acid metabolism; Glutathione metabolism; Starch and sucrose metabolism; Amino sugar and nucleotide sugar metabolism; Streptomycin biosynthesis; Polyketide sugar unit biosynthesis; Acarbose and validamycin biosynthesis; Lipopolysaccharide biosynthesis; O-Antigen nucleotide sugar biosynthesis; O-Antigen repeat unit biosynthesis; Exopolysaccharide biosynthesis; Peptidoglycan biosynthesis; Teichoic acid biosynthesis; Glycerolipid metabolism; Inositol phosphate metabolism; Glycerophospholipid metabolism; Ether lipid metabolism; alpha-Linolenic acid metabolism; Pyruvate metabolism; Dioxin degradation; Xylene degradation; Toluene degradation; Aminobenzoate degradation; Glyoxylate and dicarboxylate metabolism; Nitrotoluene degradation; Propanoate metabolism; Styrene degradation; Butanoate metabolism; C5-Branched dibasic acid metabolism; One carbon pool by folate; Methane metabolism; Thiamine metabolism; Riboflavin metabolism; Vitamin B6 metabolism; Nicotinate and nicotinamide metabolism; Pantothenate and CoA biosynthesis; Biotin metabolism; Folate biosynthesis; Porphyrin metabolism; Terpenoid backbone biosynthesis; Pinene, camphor and geraniol degradation; Nitrogen metabolism; Sulfur metabolism; Caprolactam degradation; Biosynthesis of various plant secondary metabolites
